Pathway: Glycerolipid metabolism - Brucella canis Oliveri
KEGG pathway bol00561
Organism: Brucella canis Oliveri (Prokaryotes > Bacteria > Alphaproteobacteria > Brucella)
Derived from the reference map by orthology, which does not show that the pathway is active here.
Class: Metabolism > Lipid metabolism

## Reactions
* 1-Acyl-sn-glycerol 3-phosphate => Phosphatidate. Phosphatidate + CoA <=> 1-Acyl-sn-glycerol 3-phosphate + Acyl-CoA (R02241, EC 2.3.1.51). Catalysed by 1-acyl-sn-glycerol-3-phosphate acyltransferase: BCOUA_I1994.
* Glycerol => sn-Glycerol 3-phosphate. ATP + Glycerol <=> ADP + sn-Glycerol 3-phosphate (R00847, EC 2.7.1.30). Catalysed by glycerol kinase: glpK (BCOUA_II0443).
* Acyl phosphate + sn-Glycerol 3-phosphate => 1-Acyl-sn-glycerol 3-phosphate. Acyl phosphate + sn-Glycerol 3-phosphate <=> 1-Acyl-sn-glycerol 3-phosphate + Orthophosphate (R12241, EC 2.3.1.275). Catalysed by acyl phosphate:glycerol-3-phosphate acyltransferase: BCOUA_II0601.
* 1,2-Diacyl-sn-glycerol => Phosphatidate. ATP + 1,2-Diacyl-sn-glycerol <=> ADP + Phosphatidate (R02240, EC 2.7.1.107). Catalysed by diacylglycerol kinase (ATP): dgkA (BCOUA_I1014).
* D-Glyceraldehyde <=> D-Glycerate. D-Glyceraldehyde + NAD+ + H2O <=> D-Glycerate + NADH + H+ (R01752, EC 1.2.1.3). Catalysed by aldehyde dehydrogenase (NAD+): BCOUA_II0673, BCOUA_II1014.
* D-Glycerate => 2-Phospho-D-glycerate. D-Glycerate + ATP <=> 2-Phospho-D-glycerate + ADP (R08572, EC 2.7.1.165). Catalysed by glycerate 2-kinase: BCOUA_I0355.
* Acyl-[acyl-carrier protein] => Acyl phosphate. Acyl-[acyl-carrier protein] + Orthophosphate <=> Acyl phosphate + Acyl-carrier protein (R12240, EC 2.3.1.274). Catalysed by phosphate acyltransferase: plsX (BCOUA_I0776).
